One subsystem of SRR9274674.asm1 (Gibbons-Lab/2021_microbiome_course_data), a genome-scale metabolic model of an organism or community that the file does not name: 7 reactions and 7 genes.
The model file names no subsystems; reactions are grouped by the subsystem or pathway that their identifiers have in BiGG, VMH, KEGG or MetaCyc, so a group may be only a fragment of its pathway.

1. Aldehyde dehydrogenase  formaldehyde  NAD, EC 1.2.1.46
   Formaldehyde + H2O + NAD+ => Formate + 2 H+ + NADH  (cytosol)
   Genes: k141_135_296 or k141_161_4

2. CYTBD2
   2 H+ [cytosol] + Menaquinol 8 [cytosol] + 0.5 O2 [cytosol] => H2O [cytosol] + 2 H+ [extracellular space] + Menaquinone 8 [cytosol]
   Genes: k141_419_2

3. MYCTR
   2 Mycothiol (reduced) + NADP+ <=> H+ + Mycothiol (oxidized - dimer) + NADPH  (cytosol)
   Genes: k141_118_2

4. MYCTR2
   Oxidized glutathione + 2 Mycothiol (reduced) => 2 Reduced glutathione + Mycothiol (oxidized - dimer)  (cytosol)
   Genes: k141_118_2

5. Nitronate Monooxygenase
   Ethanolamine + Reduced FMN + O2 => Acetaldehyde + FMN C17H19N4O9P + Nitrite + 6 H+  (cytosol)
   Genes: k141_118_15 or k141_331_84

6. CMCBTFL
   Carboxymycobactin T (R=8 carbon, final carbon is carboxyl group) [cytosol] + Iron (Fe3+) [extracellular space] => Iron(III) chelated carboxymycobactin T (R=8 carbon, final carbon is carboxyl group) [cytosol]
   Genes: k141_135_59

7. CMCBTFU
   Iron(III) chelated carboxymycobactin T (R=8 carbon, final carbon is carboxyl group) => Carboxymycobactin T (R=8 carbon, final carbon is carboxyl group) + Iron (Fe3+) + H+  (cytosol)
   Genes: k141_135_59

Subsystem: Redox Metabolism